Shewanella_sp._MR-4_SEED_model (yw595/SEED): Fermentations: Mixed acid
Organism: Shewanella sp.
4 reactions and 3 genes.

reaction | equation | compartment | EC | gene rule | PMID
rxn00225: ATP:acetate phosphotransferase | ATP + Acetate + H+ ⇌ ADP + Acetylphosphate | cytosol | 2.7.2.15 | peg.1422 | -
rxn00543: Ethanol:NAD+ oxidoreductase | NAD + Ethanol ⇌ NADH + H+ + Acetaldehyde | cytosol | 1.1.1.1 | peg.1603 | -
rxn00171: acetaldehyde:NAD+ oxidoreductase (CoA-acetylating) | NAD + CoA + Acetaldehyde ⇌ NADH + Acetyl-CoA + H+ | cytosol | 1.2.1.10 | peg.1603 | -
rxn00251: Orthophosphate:oxaloacetate carboxyl-lyase (phosphorylating) | Phosphate + Oxaloacetate + 2 H+ ⇌ H2O + CO2 + Phosphoenolpyruvate | cytosol | 4.1.1.31 | peg.3515 | -